One subsystem of curated_model_2017_09_19_11:19:20 (gulermalaria/iPfal17_curation), a genome-scale metabolic model of an organism or community that the file does not name: 8 reactions and 7 genes.
The model file names no subsystems; reactions are grouped by the subsystem or pathway that their identifiers have in BiGG, VMH, KEGG or MetaCyc, so a group may be only a fragment of its pathway.

1. ornithine aminotransferase, EC 2.6.1.13
   2_Oxoglutarate + Ornithine => L Glutamate 5 semialdehyde + L_Glutamate  (cytoplasm)
   Genes: PFF0435w

2. amino-acid N-acetyltransferase, EC 2.3.1.1
   Acetyl_CoA + L_Glutamate => N Acetyl L glutamate + Coenzyme_A + H  (cytoplasm)
   Genes: PFA0465c

3. pyrroline-5-carboxylate reductase, EC 1.5.1.2
   1 Pyrroline 5 carboxylate + 2 H + Nicotinamide adenine dinucleotide phosphate reduced => Nicotinamide adenine dinucleotide phosphate + L_Proline  (cytoplasm)
   Genes: MAL13P1_284

4. membrane alanyl aminopeptidase
   H2O + L_Prolinylglycine => Glycine + L_Proline  (cytoplasm)
   Genes: MAL13P1_56

5. Adenosylmethionine decarboxylase, EC 4.1.1.50
   S Adenosyl L methionine + H => S_Adenosylmethioninamine + CO2  (cytoplasm)
   Genes: PF10_0322

6. spermidine synthase, EC 2.5.1.16
   S_Adenosylmethioninamine + Putrescine => 5_Methylthioadenosine + H + Spermidine  (cytoplasm)
   Genes: PF11_0301

7. Ornithine decarboxylase, EC 4.1.1.17
   H + Ornithine => CO2 + Putrescine  (cytoplasm)
   Genes: PF10_0322

8. Carbamoyl-phosphate synthase (glutamine-hydrolysing), EC 6.3.5.5
   2 ATP + L_Glutamine + H2O + Bicarbonate => 2 ADP + Carbamoyl_phosphate + L_Glutamate + 2 H + Phosphate  (cytoplasm)
   Genes: PF13_0044

Genes: PFF0435w, MAL13P1_284, PFA0465c, MAL13P1_56, PF10_0322, PF11_0301, PF13_0044

Subsystem: Arginine and proline metabolism